Tryptophan metabolism in Staphylococcus epidermidis VCU117
Subsystem of AGORA2 Staphylococcus epidermidis VCU117, a genome-scale metabolic model of Staphylococcus epidermidis VCU117, version 2.01. It holds 14 reactions and 21 genes.

1. Acetyl Coenzyme A C-Acetyltransferase, EC 2.3.1.9
   2 Acetyl-CoA <-> Acetoacetyl-CoA + CoA  (cytosol)
   Genes: (SEVCU117_RS07825 or SEVCU117_RS05520) or (SEVCU117_RS05520 or WP_002445760.1 or SEVCU117_RS07825)
   Rhea 21039; KEGG R00238; MetaNetX MNXR95194

2. 2-Aminomuconate Reductase, EC 1.5.1.-
   2-aminomuconate(2-) + H2O + H+ + NADPH -> 2-oxoadipate(2-) + NADP+ + Ammonium  (cytosol)
   Genes: WP_002438089.1
   KEGG R01938; MetaNetX MNXR95807

3. anthranilate synthase, EC 4.1.3.27
   chorismate + L-glutamine -> anthranilate + L-glutamate + H+ + Pyruvate  (cytosol)
   Genes: 904335.3.766_1.peg or 904335.3.767_2.peg
   MetaNetX MNXR32743

4. anthranilate phosphoribosyltransferase, EC 2.4.2.18
   anthranilate + 5-Phospho-alpha-D-ribose 1-diphosphate -> Diphosphate + N-(5-Phospho-D-ribosyl)anthranilate  (cytosol)
   Genes: 904335.3.768_5.peg
   MetaNetX MNXR68365

5. phosphoribosylanthranilate isomerase, EC 5.3.1.24
   N-(5-Phospho-D-ribosyl)anthranilate <-> 1-(2-Carboxyphenylamino)-1-deoxy-D-ribulose 5-phosphate  (cytosol)
   Genes: 904335.3.770_6.peg
   MetaNetX MNXR4422

6. indole-3-glycerol-phosphate synthase, EC 4.1.1.48
   1-(2-Carboxyphenylamino)-1-deoxy-D-ribulose 5-phosphate + H+ -> C-(3-Indolyl)-glycerol 3-phosphate + CO2 + H2O  (cytosol)
   Genes: 904335.3.769_9.peg
   MetaNetX MNXR3091

7. tryptophan synthase (indoleglycerol phosphate), EC 4.2.1.20
   C-(3-Indolyl)-glycerol 3-phosphate + L-serine -> Glyceraldehyde 3-phosphate + H2O + L-tryptophan  (cytosol)
   Genes: 904335.3.771_11.peg or 904335.3.772_10.peg
   MetaNetX MNXR7565

8. (1S,2R)-1-C-(indol-3-yl)glycerol 3-phosphate, EC 4.2.1.20
   C-(3-Indolyl)-glycerol 3-phosphate <-> Glyceraldehyde 3-phosphate + Indole  (cytosol)
   Genes: (SEVCU117_RS07485 and SEVCU117_RS07490) or SEVCU117_RS04875
   MetaNetX MNXR9546

9. tryptophan synthase (indole), EC 4.2.1.122, 4.2.1.20
   Indole + L-serine -> H2O + L-tryptophan  (cytosol)
   Genes: (SEVCU117_RS07490 and SEVCU117_RS07485) or SEVCU117_RS04875

10. anthranilate synthase 2, EC 4.1.3.27
   chorismate + Ammonium -> anthranilate + H2O + H+ + Pyruvate  (cytosol)
   Genes: SEVCU117_RS07510 and SEVCU117_RS07515
   MetaNetX MNXR81688

11. 5-(2-Formylethyl)-4,6-dihydroxypicolinate: NADP+ Oxidoreductase
   5-(beta-Formylethyl)-4,6-dihydroxypicolinate + H2O + NADP+ <-> 5-(beta-Carboxyethyl)-4,6-dihydroxypicolinate + 2 H+ + NADPH  (cytosol)
   Genes: SEVCU117_RS07385 or WP_002486100.1

12. 5-(2-Formylethyl)-4,6-dihydroxypicolinate: NAD+ Oxidoreductase
   5-(beta-Formylethyl)-4,6-dihydroxypicolinate + H2O + NAD+ <-> 5-(beta-Carboxyethyl)-4,6-dihydroxypicolinate + 2 H+ + NADH  (cytosol)
   Genes: SEVCU117_RS07385 or WP_002486100.1

13. Catalase, EC 1.11.1.6
   2 3-hydroxyanthranilate + 4 O2 -> Cinnavalininate + 2 Hydrogen peroxide + 4 H+ + 2 superoxide  (cytosol)
   Genes: EQW00_RS07585 [WP_001831169.1] or SEVCU117_RS06575
   KEGG R02670

14. Picolinic Acid Decarboxylase, EC 4.1.1.45
   cis,cis-2-amino-3-(3-oxoprop-1-enyl)but-2-enedioate + H+ -> 2-aminomuconate 6-semialdehyde(1-) + CO2  (cytosol)
   Genes: WP_001832979.1
   Rhea 16560; KEGG R04323; MetaNetX MNXR102410